One subsystem of Path2Models BMID000000141926, a genome-scale metabolic model of Mycobacterium sp. (strain KMS): 21 reactions and 42 genes.
The model assigns no subsystems; reactions are grouped by the KEGG pathway of their KEGG reaction, so a group may be only a fragment of its pathway. Arrows are two-way because the pipeline did not curate directions.

reaction | equation | compartment | EC | gene rule | PMID
Acetyl-CoA:acetyl-CoA C-acetyltransferase | CoA + acetoacetyl-CoA(4-) <-> 2 acetyl-CoA(4-) | intracellular | 2.3.1.16, 2.3.1.9 | Mkms_0251 or Mkms_1540 or Mkms_1805 or Mkms_1816 or Mkms_2836 or Mkms_3159 or Mkms_3286 or Mkms_3869 or Mkms_3938 or Mkms_4227 or Mkms_4411 or Mkms_4580 or Mkms_4724 or Mkms_4764 or Mkms_4776 | -
1-Deoxy-D-xylulose-5-phosphate pyruvate-lyase (carboxylating) | H(+) + pyruvate + D-glyceraldehyde 3-phosphate <-> CO(2) + 1-deoxy-D-xylulose 5-phosphate(2-) | intracellular | 2.2.1.7 | Mkms_2254 or MetaCyc_GH4X_2267_MONOMER | -
1-Deoxy-D-xylulose-5-phosphate isomeroreductase | H(+) + NADPH + 1-deoxy-D-xylulose 5-phosphate(2-) <-> 2-C-methyl-D-erythritol 4-phosphate(2-) + NADP(+) | intracellular | 1.1.1.267 | Mkms_2088 or MetaCyc_GH4X_2101_MONOMER | -
CTP: 2-C-Methyl-D-erythritol 4-phosphate cytidylyltransferase | H(+) + diphosphate(3-) + 4-CDP-2-C-methyl-D-erythritol(2-) <-> H(+) + 2-C-methyl-D-erythritol 4-phosphate(2-) + CTP(3-) | intracellular | 2.7.7.60 | Mkms_4825 or MetaCyc_GH4X_4873_MONOMER | -
dimethyallyl diphosphate:NADP+ oxidoreductase | Dimethylallyl diphosphate + H2O + NADP(+) <-> H(+) + NADPH + 1-hydroxy-2-methyl-2-(E)-butenyl 4-diphosphate | intracellular | 1.17.1.2 | Mkms_4181 or MetaCyc_GH4X_4220_MONOMER | -
(E)-4-hydroxy-3-methylbut-2-en-1-yl-diphosphate:oxidized ferredoxin oxidoreductase (hydrating) | H(+) + 2-C-methyl-D-erythritol 2,4-cyclic diphosphate(2-) + 2 reduced ferredoxin <-> 2 oxidized ferredoxin + H2O + 1-hydroxy-2-methyl-2-(E)-butenyl 4-diphosphate | intracellular | 1.17.7.1 | Mkms_2090 or MetaCyc_GH4X_2103_MONOMER | -
R08210 | Dimethylallyl diphosphate + H2O + NAD(+) <-> H(+) + NADH(2-) + 1-hydroxy-2-methyl-2-(E)-butenyl 4-diphosphate | intracellular | 1.17.1.2 | Mkms_4181 | -
isopentenyl-diphosphate:NAD(P)+ oxidoreductase | H2O + NADP(+) + Isopentenyl diphosphate <-> H(+) + NADPH + 1-hydroxy-2-methyl-2-(E)-butenyl 4-diphosphate | intracellular | 1.17.1.2 | Mkms_4181 or MetaCyc_GH4X_4220_MONOMER | -
isopentenyl-diphosphate:NAD+ oxidoreductase | H2O + NAD(+) + Isopentenyl diphosphate <-> H(+) + NADH(2-) + 1-hydroxy-2-methyl-2-(E)-butenyl 4-diphosphate | intracellular | 1.17.1.2 | Mkms_4181 | -
geranylgeranyl reductase | H(+) + Geranylgeranyl diphosphate + 3 NADPH <-> 3 NADP(+) + Phytyl diphosphate | intracellular | 1.3.1.83 | MetaCyc_GH4X_1884_MONOMER | -
2-trans,6-trans-farnesol:NADP+ 1-oxidoreductase | H(+) + (2E,6E)-farnesal + NADPH <-> (2E,6E)-farnesol + NADP(+) | intracellular | 1.1.1.216 | - | -
ATP:4-(Cytidine 5'-diphospho)-2-C-methyl-D-erythritol 2-phosphotransferase | H(+) + 4-CDP-2-C-methyl-D-erythritol 2-phosphate + ADP <-> 4-CDP-2-C-methyl-D-erythritol(2-) + ATP | intracellular | 2.7.1.148 | Mkms_4348 or MetaCyc_GH4X_4389_MONOMER | -
2-Phospho-4-(cytidine 5'-diphospho)-2-C-methyl-D-erythritol CMP-lyase (cyclizing) | 4-CDP-2-C-methyl-D-erythritol 2-phosphate <-> 2-C-methyl-D-erythritol 2,4-cyclic diphosphate(2-) + CMP | intracellular | 4.6.1.12 | Mkms_4824 or MetaCyc_GH4X_4872_MONOMER | -
Isopentenyl-diphosphate delta3-delta2-isomerase | Dimethylallyl diphosphate <-> Isopentenyl diphosphate | intracellular | 5.3.3.2 | Mkms_2000 or MetaCyc_GH4X_2013_MONOMER | -
GPPSYN-RXN | Dimethylallyl diphosphate + Isopentenyl diphosphate <-> Geranyl diphosphate + diphosphate(3-) | intracellular | 2.5.1.1, 2.5.1.10, 2.5.1.29 | Mkms_2359 or Mkms_3331 or Mkms_5162 | -
Z-farnesyl diphosphate synthase | 3 H(+) + Geranyl diphosphate + Isopentenyl diphosphate <-> diphosphate(3-) + (2Z,6E)-Farnesyl diphosphate | intracellular | 2.5.1.68 | Mkms_4212 | -
(2Z,6E)-farnesyl-diphosphate:isopentenyl-diphosphate farnesylcistransferase (adding 7 isopentenyl units) | 7 Isopentenyl diphosphate + (2Z,6E)-Farnesyl diphosphate <-> 7 diphosphate(3-) + ω, mono-trans,octa-cis-decaprenyl diphosphate | intracellular | 2.5.1.86 | Mkms_3512 | -
Geranyl-diphosphate:isopentenyl-diphosphate geranyltrans-transferase | Geranyl diphosphate + Isopentenyl diphosphate <-> diphosphate(3-) + Farnesyl diphosphate | intracellular | 2.5.1.1, 2.5.1.10, 2.5.1.29 | Mkms_2359 or Mkms_3331 or Mkms_5162 | -
trans,trans-Farnesyl-diphosphate:isopentenyl-diphosphate farnesyltranstransferase | Farnesyl diphosphate + Isopentenyl diphosphate <-> diphosphate(3-) + Geranylgeranyl diphosphate | intracellular | 2.5.1.29 | Mkms_2359 or Mkms_3331 or Mkms_5162 | -
(2E,6E)-farnesyl-diphosphate:isopentenyl-diphosphate farnesyltranstransferase (adding 4 isopentenyl units) | Farnesyl diphosphate + 4 Isopentenyl diphosphate <-> 4 diphosphate(3-) + all-trans-Heptaprenyl diphosphate | intracellular | 2.5.1.30 | Mkms_0785 or MetaCyc_GH4X_789_MONOMER | -
(2E,6E)-farnesyl-diphosphate:isopentenyl-diphosphate cistransferase (adding 8 isopentenyl units) | Farnesyl diphosphate + 8 Isopentenyl diphosphate <-> 8 diphosphate(3-) + Undecaprenyl diphosphate | intracellular | 2.5.1.31 | MetaCyc_GH4X_3687_MONOMER or MetaCyc_GH4X_3541_MONOMER or MetaCyc_GH4X_4251_MONOMER | -

Genes: Mkms_0251, Mkms_1540, Mkms_1805, Mkms_1816, Mkms_2836, Mkms_3159, Mkms_3286, Mkms_3869, Mkms_3938, Mkms_4227, Mkms_4411, Mkms_4580, Mkms_4724, Mkms_4764, Mkms_4776, Mkms_2254, MetaCyc_GH4X_2267_MONOMER, Mkms_2088, MetaCyc_GH4X_2101_MONOMER, Mkms_4825, MetaCyc_GH4X_4873_MONOMER, Mkms_4348, MetaCyc_GH4X_4389_MONOMER, Mkms_4824, MetaCyc_GH4X_4872_MONOMER, Mkms_2090, MetaCyc_GH4X_2103_MONOMER, Mkms_4181, MetaCyc_GH4X_4220_MONOMER, Mkms_2000, MetaCyc_GH4X_2013_MONOMER, Mkms_2359, Mkms_3331, Mkms_5162, Mkms_4212, Mkms_0785, MetaCyc_GH4X_789_MONOMER, Mkms_3512, MetaCyc_GH4X_3687_MONOMER, MetaCyc_GH4X_3541_MONOMER, MetaCyc_GH4X_4251_MONOMER, MetaCyc_GH4X_1884_MONOMER

Subsystem: Terpenoid backbone biosynthesis